beta-Lactam resistance - Escherichia coli O127:H6 E2348/69 (EPEC)
KEGG pathway ecg01501
Organism: Escherichia coli O127:H6 E2348/69 (EPEC) (Prokaryotes > Bacteria > Enterobacteria > Escherichia)
The steps and any description are KEGG's general ones. This genome's genes are matched to them by orthology.
Class: Human Diseases > Drug resistance: antimicrobial

Interactions and regulation (reference wiring, genes placed by orthology):
ompF/ysdS activates beta-Lactam antibiotics.
beta-Lactam antibiotics inhibits mrcA, mrdA, ftsI and the complex of acrB/E2348C_1485 [acrB] + acrA/E2348C_1484 [acrA] + tolC/E2348C_1486 [oprM].
beta-Lactam antibiotics indirectly activates ampG and mppA group (mppA, oppA, oppB, oppC, oppD, oppF).
mppA group indirectly activates nagZ.
ampG indirectly activates nagZ.
ompC activates beta-Lactam antibiotics.
ampC inhibits beta-Lactam antibiotics.

Genes:
ompF (E2348C_0922): outer membrane porin 1a (Ia; b; F) [K09476]
ysdS (E2348C_2077): predicted protein [K09476]
ompC (E2348C_2360): outer membrane porin protein C [K09475]
ampG (E2348C_0368): muropeptide transporter [K08218]
nagZ (E2348C_1199): beta N-acetyl-glucosaminidase [K01207; EC 3.2.1.52]
ampC (E2348C_4478): beta-lactamase/D-alanine carboxypeptidase [K01467; EC 3.5.2.6]
mppA (E2348C_1523): murein tripeptide (L-ala-gamma-D-glutamyl-meso-DAP) transporter subunit [K15580]
oppA (E2348C_1369): oligopeptide transporter subunit OppA [K15580]
oppB (E2348C_1370): oligopeptide transporter subunit OppB [K15581]
oppC (E2348C_1371): oligopeptide transporter subunit OppC [K15582]
oppD (E2348C_1372): oligopeptide transporter subunit OppD [K15583]
oppF (E2348C_1373): oligopeptide transporter subunit OppF, ATP-binding component of ABC superfamily [K10823]
E2348C_0228: predicted protein [K18148]
E2348C_1484: predicted multidrug-efflux transport protein precursor [K03585]
acrA (E2348C_0398): multidrug efflux system [K03585]
acrB (E2348C_0397): multidrug efflux system protein [K18138]
E2348C_1485: predicted multidrug-efflux transport protein [K18138]
E2348C_1486: predicted outer membrane channel protein [K18139]
tolC (E2348C_3330): transport channel [K12340]
mrcA (E2348C_3640): fused penicillin-binding protein 1a: murein transglycosylase/murein transpeptidase [K05366; EC 2.4.99.28, 3.4.16.4]
mrdA (E2348C_0535): transpeptidase involved in peptidoglycan synthesis (penicillin-binding protein 2) [K05515; EC 3.4.16.4]
ftsI (E2348C_0089): transpeptidase involved in septal peptidoglycan synthesis (penicillin-binding protein 3) [K03587; EC 3.4.16.4]
